One subsystem of 34062.3 (emmamglass/ProbioticsAndWomensHealth), a genome-scale metabolic model of Faucicola osloensis: 13 reactions and 26 genes.
The model file names no subsystems; reactions are grouped by the subsystem or pathway that their identifiers have in BiGG, VMH, KEGG or MetaCyc, so a group may be only a fragment of its pathway.
Identifiers like mos:AXE82_04820 are KEGG genes, often of other species, which seem to stand in for this genome's matching genes.

1. 2,3-Dehydroadipyl-Coa Hydratase, EC 4.2.1.17
   (3S)-3-Hydroxyadipyl-CoA <=> 5-Carboxy-2-pentenoyl-CoA + H2O  (cytosol)
   Genes: mos:AXE82_04820 or mcht:MCHIJ_42380 or dex:HWD60_13890 or aqs:DKK66_17195 or pspg:AK823_06965 or mos:AXE82_04480 or mos:AXE82_04785

2. 3-oxo-5,6-dehydrosuberyl-CoA thiolase, EC 2.3.1.16
   (5Z)-7-carboxy-3-oxohept-5-enoyl-CoA + CoA <=> Acetyl-CoA + 5-Carboxy-2-pentenoyl-CoA  (cytosol)
   Genes: mos:AXE82_06440 or woc:BA177_11750

3. Succinyl-CoA:acetyl-CoA C-acyltransferase, EC 2.3.1.-, 2.3.1.16, 2.3.1.174
   Acetyl-CoA + Succinyl-CoA <=> 3-Oxoadipyl-CoA + CoA  (cytosol)
   Genes: mos:AXE82_04475

4. 3-Hydroxyadipyl-Coa Dehydrogenase, EC 1.1.1.157, 1.1.1.35
   NAD + (3S)-3-Hydroxyadipyl-CoA <=> 3-Oxoadipyl-CoA + NADH + H+  (cytosol)
   Genes: mos:AXE82_04700 or mos:AXE82_09430 or mos:AXE82_04480 or mos:AXE82_04785

5. Phenylalanine Transaminase, EC 2.6.1.1, 2.6.1.5, 2.6.1.57
   Phenylpyruvate + L-Glutamate <=> L-Phenylalanine + 2-Oxoglutarate  (cytosol)
   Genes: pmut:DPM13_18890 or mos:AXE82_01510 or mos:AXE82_03650 or mos:AXE82_01275

6. 2-phenylacetamide amidohydrolase, EC 3.5.1.4
   2-Phenylacetamide + H2O + H+ <=> NH3 + PACT  (cytosol)
   Genes: vei:Veis_0353 or lagg:B0E33_10030 or mos:AXE82_09250

7. Phenylacetate-Coa Ligase, EC 6.2.1.30
   PACT + ATP + CoA => PPi + AMP + 2 H+ + Phenylacetyl-CoA  (cytosol)
   Genes: dov:DSCO28_35770 or dwd:DSCW_47150

8. Phenylacetyl-Coa:Oxygen Oxidoreductase (1,2-Epoxidizing), EC 1.14.13.149
   Phenylacetyl-CoA + NADPH + O2 + H+ => 2-(1,2-Epoxy-1,2-dihydrophenyl)acetyl-CoA + H2O + NADP  (cytosol)
   Genes: sfw:WN53_24225 or cuh:BJN34_18835

9. 2-(1,2-Epoxy-1,2-Dihydrophenyl)Acetyl-Coa Isomerase, EC 5.3.3.18
   2-Oxepin-2(3H)-ylideneacetyl-CoA => 2-(1,2-Epoxy-1,2-dihydrophenyl)acetyl-CoA  (cytosol)
   Genes: mos:AXE82_06440 or woc:BA177_11750

10. Caffeoyl-CoA O-methyltransferase, EC 2.1.1.104
   Caffeoyl-CoA + S-Adenosyl-L-methionine <=> Feruloyl-CoA + S-Adenosyl-homocysteine + H+  (cytosol)
   Genes: cfi:Celf_0311

11. trans-Cinnamate,NADH:oxygen oxidoreductase (2,3-hydroxylating), EC 1.14.12.19
   (E)-Cinnamate + NADH + O2 + H+ => cis-3-(3-Carboxyethenyl)-3,5-cyclohexadiene-1,2-diol + NAD  (cytosol)
   Genes: rub:GBA63_09830

12. Phenylpropanoate:NAD+ delta2-oxidoreductase, EC 1.3.1.31
   NADH + H+ + (E)-Cinnamate <=> Phenylpropanoate + NAD  (cytosol)
   Genes: amo:Anamo_0184

13. 3-phenylpropanoate,NADH:oxygen oxidoreductase (2,3-hydroxylating), EC 1.14.12.19
   Phenylpropanoate + NADH + O2 + H+ => cis-3-(3-carboxyethyl)-3,5-cyclohexadiene-1,2-diol + NAD  (cytosol)
   Genes: rub:GBA63_09830

Genes: mos:AXE82_04820, mcht:MCHIJ_42380, dex:HWD60_13890, aqs:DKK66_17195, pspg:AK823_06965, mos:AXE82_04480, mos:AXE82_04785, sfw:WN53_24225, cuh:BJN34_18835, dov:DSCO28_35770, dwd:DSCW_47150, pmut:DPM13_18890, mos:AXE82_01510, mos:AXE82_03650, mos:AXE82_01275, vei:Veis_0353, lagg:B0E33_10030, mos:AXE82_09250, mos:AXE82_06440, woc:BA177_11750, cfi:Celf_0311, mos:AXE82_04700, mos:AXE82_09430, mos:AXE82_04475, rub:GBA63_09830, amo:Anamo_0184

Subsystem: Phenylalanine metabolism